Exchange/demand reactions in Homo sapiens (part 3 of 3)
Subsystem of model (SysBioChalmers/EnzymeConstrained_humanModels), a genome-scale metabolic model of Homo sapiens. It holds 812 reactions and 10 genes.

563. sink_lnlccoa[c]
   linoleoyl-CoA [cytosol] → linoleoyl-CoA [boundary] Closed in the default model.

564. sink_lnlncacoa[c]
   linolenoyl-CoA [cytosol] → linolenoyl-CoA [boundary] Closed in the default model.

565. sink_lnlncgcoa[c]
   gamma-linolenoyl-CoA [cytosol] → gamma-linolenoyl-CoA [boundary] Closed in the default model.

566. sink_nad[c]
   NAD+ [cytosol] → NAD+ [boundary] Closed in the default model.

567. sink_nadp[c]
   NADP+ [cytosol] → NADP+ [boundary] Closed in the default model.

568. sink_odecoa[c]
   oleoyl-CoA [cytosol] → oleoyl-CoA [boundary] Closed in the default model.

569. sink_pmtcoa[c]
   palmitoyl-CoA [cytosol] → palmitoyl-CoA [boundary] Closed in the default model.

570. sink_pydam[c]
   pyridoxamine [cytosol] → pyridoxamine [boundary] Closed in the default model.

571. sink_pydx[c]
   pyridoxal [cytosol] → pyridoxal [boundary] Closed in the default model.

572. sink_pydxn[c]
   pyridoxine [cytosol] → pyridoxine [boundary] Closed in the default model.

573. sink_retfa[c]
   Fatty Acid Retinol [cytosol] → Fatty Acid Retinol [boundary] Closed in the default model.

574. sink_retinol[c]
   retinol [cytosol] → retinol [boundary] Closed in the default model.

575. sink_stcoa[c]
   stearoyl-CoA [cytosol] → stearoyl-CoA [boundary] Closed in the default model.

576. Sink for Taurocholate
   taurocholate [cytosol] → taurocholate [boundary] Closed in the default model.

577. Sink for Taurochenodeoxycholate
   taurochenodeoxycholate [cytosol] → taurochenodeoxycholate [boundary] Closed in the default model.

578. Sink for Taurodeoxycholic Acid
   taurodeoxycholate [cytosol] → taurodeoxycholate [boundary] Closed in the default model.

579. sink_thf[c]
   THF [cytosol] → THF [boundary] Closed in the default model.

580. sink_thmpp[c]
   thiamin-PP [cytosol] → thiamin-PP [boundary] Closed in the default model.

581. sink_thmtp[c]
   thiamin-PPP [cytosol] → thiamin-PPP [boundary] Closed in the default model.

582. sink_tmndnc[c]
   EPA [cytosol] → EPA [boundary] Closed in the default model.

583. sink_tmndnccoa[c]
   (5Z,8Z,11Z,14Z,17Z)-eicosapentaenoyl-CoA [cytosol] → (5Z,8Z,11Z,14Z,17Z)-eicosapentaenoyl-CoA [boundary] Closed in the default model.

584. sink_vitd3[c]
   vitamin D3 [cytosol] → vitamin D3 [boundary] Closed in the default model.

585. Exchange of 3Alpha, 7Alpha-Dihydroxy-5Beta-Cholestanate
   3alpha,7alpha-dihydroxy-5beta-cholestanate [extracellular] ⇌ 3alpha,7alpha-dihydroxy-5beta-cholestanate [boundary]

586. Sink for 3Alpha, 7Alpha-Dihydroxy-5Beta-Cholestanate
   3alpha,7alpha-dihydroxy-5beta-cholestanate [cytosol] → 3alpha,7alpha-dihydroxy-5beta-cholestanate [boundary] Closed in the default model.

587. Exchange of 3Alpha, 7Alpha, 12Alpha-Trihydroxy-5Beta-Cholestanoate
   3alpha,7alpha,12alpha-trihydroxy-5beta-cholestanate [extracellular] ⇌ 3alpha,7alpha,12alpha-trihydroxy-5beta-cholestanate [boundary]

588. Sink for 3Alpha, 7Alpha, 12Alpha-Trihydroxy-5Beta-Cholestanoate
   3alpha,7alpha,12alpha-trihydroxy-5beta-cholestanate [cytosol] → 3alpha,7alpha,12alpha-trihydroxy-5beta-cholestanate [boundary] Closed in the default model.

589. Exchange of 5Beta-Cholestane-3Alpha, 7Alpha, 26-Triol
   5beta-cholestane-3alpha,7alpha,26-triol [extracellular] ⇌ 5beta-cholestane-3alpha,7alpha,26-triol [boundary]

590. Sink for 5Beta-Cholestane-3Alpha, 7Alpha, 26-Triol
   5beta-cholestane-3alpha,7alpha,26-triol [cytosol] → 5beta-cholestane-3alpha,7alpha,26-triol [boundary] Closed in the default model.

591. Exchange of 7Alpha-Hydroxycholest-4-En-3-One
   7alpha-hydroxycholest-4-en-3-one [extracellular] ⇌ 7alpha-hydroxycholest-4-en-3-one [boundary]

592. Sink for 7Alpha-Hydroxycholest-4-En-3-One
   7alpha-hydroxycholest-4-en-3-one [cytosol] → 7alpha-hydroxycholest-4-en-3-one [boundary] Closed in the default model.

593. Exchange of 7Alpha, 12Alpha-Dihydroxycholest-4-En-3-One
   7alpha,12alpha-dihydroxycholest-4-en-3-one [extracellular] ⇌ 7alpha,12alpha-dihydroxycholest-4-en-3-one [boundary]

594. Sink for 7Alpha, 12Alpha-Dihydroxycholest-4-En-3-One
   7alpha,12alpha-dihydroxycholest-4-en-3-one [cytosol] → 7alpha,12alpha-dihydroxycholest-4-en-3-one [boundary] Closed in the default model.

595. Exchange of 7-Ketolithocholate
   7-Ketolithocholate [extracellular] ⇌ 7-Ketolithocholate [boundary]

596. Sink for 7-Ketolithocholate
   7-Ketolithocholate [cytosol] → 7-Ketolithocholate [boundary] Closed in the default model.

597. Sink for Deoxycholate
   3alpha,12alpha-dihydroxy-5beta-cholanate [cytosol] → 3alpha,12alpha-dihydroxy-5beta-cholanate [boundary] Closed in the default model.

598. Sink for Cholestane-3, 7, 12, 24, 25-Pentol
   5beta-cholestane-3alpha,7alpha,12alpha,24s,25-pentol [cytosol] → 5beta-cholestane-3alpha,7alpha,12alpha,24s,25-pentol [boundary] Closed in the default model.

599. Exchange of Ppi
   PPi [extracellular] ⇌ PPi [boundary]

600. Exchange of Ammonia
   NH4+ [extracellular] ⇌ NH4+ [boundary]

601. Exchange of Glcr
   D-glucarate [extracellular] ⇌ D-glucarate [boundary]

602. Exchange of 1, 4-Butanediammonium
   putrescine [extracellular] ⇌ putrescine [boundary]

603. Exchange of Phenylpyruvate
   phenylpyruvate [extracellular] ⇌ phenylpyruvate [boundary]

604. Exchange of Tyramine
   tyramine [extracellular] ⇌ tyramine [boundary]

605. 2-Hydroxyphenylacetate
   2-hydroxyphenylacetate [extracellular] ⇌ 2-hydroxyphenylacetate [boundary]

606. Exchange of 18R-Hydroxy-5Z,8Z,11Z,14Z,16E-Eicosapentaenoic Acid
   (18R)-HEPE [extracellular] ⇌ (18R)-HEPE [boundary]

607. Exchange of (+-)-5-Hydroxy-6E,8Z,11Z,14Z,17Z-Eicosapentaenoic Acid
   5(S)-HEPE [extracellular] ⇌ 5(S)-HEPE [boundary]

608. Exchange of 5,15-Dihydroxyeicosatetraenoic Acid
   5,15-DiHETE [extracellular] ⇌ 5,15-DiHETE [boundary]

609. Exchange of 15-Deoxy-Prostaglandin J2
   15-deoxy-prostaglandin J2 [extracellular] ⇌ 15-deoxy-prostaglandin J2 [boundary]

610. Exchange of 11-Dehydrothromboxane B2
   11-dehydro-thromboxane B2 [extracellular] ⇌ 11-dehydro-thromboxane B2 [boundary]

611. Exchange of Tryptamine
   tryptamine [extracellular] ⇌ tryptamine [boundary]

612. Exchange of N-Methylsalsolinol
   N-methylsalsolinol [extracellular] ⇌ N-methylsalsolinol [boundary]

613. Exchange of N(Tele)-Methylhistaminium
   N-methylhistamine [extracellular] ⇌ N-methylhistamine [boundary]

614. Exchange of Sphingosine
   sphingosine [extracellular] ⇌ sphingosine [boundary]

615. Exchange of Trans-Hexadec-2-Enoyl Carnitine
   hexadecenoylcarnitine(9) [extracellular] ⇌ hexadecenoylcarnitine(9) [boundary]

616. Exchange of 5,10-Methylenetetrahydrofolate
   5,10-methylene-THF [extracellular] ⇌ 5,10-methylene-THF [boundary]

617. Exchange of Protoporphyrin
   protoporphyrin [extracellular] ⇌ protoporphyrin [boundary]

618. Exchange of Quinonoid Dihydrobiopterin
   quinonoid dihydrobiopterin [extracellular] ⇌ quinonoid dihydrobiopterin [boundary]

619. Exchange of Selenomethionine
   selenomethionine [extracellular] ⇌ selenomethionine [boundary]

620. Exchange of N(1)-Acetylspermidine
   N1-acetylspermidine [extracellular] ⇌ N1-acetylspermidine [boundary]

621. Exchange of Calcitriol
   calcitriol [extracellular] ⇌ calcitriol [boundary]

622. Exchange of Cocaine
   cocaine [extracellular] ⇌ cocaine [boundary]

623. Exchange of Dopamine 4-O-Glucuronide
   Dopamine-4-O-Glucuronide [extracellular] ⇌ Dopamine-4-O-Glucuronide [boundary]

624. Exchange of Dopamine 3-O-Glucuronide
   Dopamine-3-O-Glucuronide [extracellular] ⇌ Dopamine-3-O-Glucuronide [boundary]

625. Exchange of 5-S-Glutathionyl-Dopamine
   5-S-glutathionyl-dopamine [extracellular] ⇌ 5-S-glutathionyl-dopamine [boundary]

626. Exchange/Demand Reaction
   GD3 [extracellular] ⇌ GD3 [boundary]

627. Exchange/Demand Reaction
   glucosylceramide pool [extracellular] ⇌ glucosylceramide pool [boundary]

628. Exchange/Demand Reaction
   GM3 [extracellular] ⇌ GM3 [boundary]

629. Exchange of Gd2
   GD2 [extracellular] ⇌ GD2 [boundary]

630. Exchange of Gd1A
   GD1a [extracellular] ⇌ GD1a [boundary]

631. Sink for 3, 4-Dihydroxyphenylacetaldehyde
   3,4-dihydroxyphenylacetaldehyde [cytosol] → 3,4-dihydroxyphenylacetaldehyde [boundary] Closed in the default model.

632. Demand for  Nitrite
   nitrite [cytosol] → nitrite [boundary] Closed in the default model.

633. Demand for  Gd3,  Lysosomal
   GD3 [lysosome] → GD3 [boundary] Closed in the default model.

634. Demand for  Gd3,  Golgi
   GD3 [Golgi apparatus] → GD3 [boundary] Closed in the default model.

635. Demand for  Phosphocreatine,  Cytosolic
   creatine-phosphate [cytosol] → creatine-phosphate [boundary] Closed in the default model.

636. Demand for  Sodium,  Endoplasmic Reticulum
   Na+ [endoplasmic reticulum] → Na+ [boundary] Closed in the default model.

637. Demand for  Sodium,  Peroxisomal
   Na+ [peroxisome] → Na+ [boundary] Closed in the default model.

638. Demand for  Sodium,  Cytosolic
   Na+ [cytosol] → Na+ [boundary] Closed in the default model.

639. Sink_Ser_Gly_Ala_X_Gly, Endoplasmic Reticulum
   [protein]-L-serine [endoplasmic reticulum] → [protein]-L-serine [boundary] Closed in the default model.

640. Demand for  HMR biomass renal cancer
   biomass [cytosol] → biomass [boundary] Closed in the default model.

641. HMR_10024
   biomass [extracellular] ⇌ biomass [boundary]

642. DM_12dhchol(c)
   12-Dehydrocholic acid; 12-Oxodeoxycholic acid; 12oxo-3alpha,7alpha-Dihydroxy-5beta-cholan-24-oic acid [cytosol] → 12-Dehydrocholic acid; 12-Oxodeoxycholic acid; 12oxo-3alpha,7alpha-Dihydroxy-5beta-cholan-24-oic acid [boundary] Closed in the default model.

643. EX_12dhchol(e)
   12-Dehydrocholic acid; 12-Oxodeoxycholic acid; 12oxo-3alpha,7alpha-Dihydroxy-5beta-cholan-24-oic acid [extracellular] ⇌ 12-Dehydrocholic acid; 12-Oxodeoxycholic acid; 12oxo-3alpha,7alpha-Dihydroxy-5beta-cholan-24-oic acid [boundary]

644. DM_3dhcdchol(c)
   3-Dehydrochenodeoxychollyc acid; 7oxo-3alpha-hydroxy-5beta-cholan-24-oic acid [cytosol] → 3-Dehydrochenodeoxychollyc acid; 7oxo-3alpha-hydroxy-5beta-cholan-24-oic acid [boundary] Closed in the default model.

645. EX_3dhcdchol(e)
   3-Dehydrochenodeoxychollyc acid; 7oxo-3alpha-hydroxy-5beta-cholan-24-oic acid [extracellular] ⇌ 3-Dehydrochenodeoxychollyc acid; 7oxo-3alpha-hydroxy-5beta-cholan-24-oic acid [boundary]

646. DM_3dhchol(c)
   3-Dehydrocholic acid; 3oxo-7alpha,12alpha-Dihydroxy-5beta-cholan-24-oic acid [cytosol] → 3-Dehydrocholic acid; 3oxo-7alpha,12alpha-Dihydroxy-5beta-cholan-24-oic acid [boundary] Closed in the default model.

647. EX_3dhchol(e)
   3-Dehydrocholic acid; 3oxo-7alpha,12alpha-Dihydroxy-5beta-cholan-24-oic acid [extracellular] ⇌ 3-Dehydrocholic acid; 3oxo-7alpha,12alpha-Dihydroxy-5beta-cholan-24-oic acid [boundary]

648. DM_3dhdchol(c)
   3-dehydro-Deoxycholate [cytosol] → 3-dehydro-Deoxycholate [boundary] Closed in the default model.

649. EX_3dhdchol(e)
   3-dehydro-Deoxycholate [extracellular] ⇌ 3-dehydro-Deoxycholate [boundary]

650. DM_3dhlchol(c)
   3-dehydro-Lithocholate [cytosol] → 3-dehydro-Lithocholate [boundary] Closed in the default model.

651. EX_3dhlchol(e)
   3-dehydro-Lithocholate [extracellular] ⇌ 3-dehydro-Lithocholate [boundary]

652. DM_7dhcdchol(c)
   7-Dehydrochenodeoxycholic acid; 7oxo-3alpha-hydroxy-5beta-cholan-24-oic acid [cytosol] → 7-Dehydrochenodeoxycholic acid; 7oxo-3alpha-hydroxy-5beta-cholan-24-oic acid [boundary] Closed in the default model.

653. EX_7dhcdchol(e)
   7-Dehydrochenodeoxycholic acid; 7oxo-3alpha-hydroxy-5beta-cholan-24-oic acid [extracellular] ⇌ 7-Dehydrochenodeoxycholic acid; 7oxo-3alpha-hydroxy-5beta-cholan-24-oic acid [boundary]

654. DM_7dhchol(c)
   7-Dehydrocholic acid; 7-Oxodeoxycholic acid; 7oxo-3alpha,12alpha-Dihydroxy-5beta-cholan-24-oic acid [cytosol] → 7-Dehydrocholic acid; 7-Oxodeoxycholic acid; 7oxo-3alpha,12alpha-Dihydroxy-5beta-cholan-24-oic acid [boundary] Closed in the default model.

655. EX_7dhchol(e)
   7-Dehydrocholic acid; 7-Oxodeoxycholic acid; 7oxo-3alpha,12alpha-Dihydroxy-5beta-cholan-24-oic acid [extracellular] ⇌ 7-Dehydrocholic acid; 7-Oxodeoxycholic acid; 7oxo-3alpha,12alpha-Dihydroxy-5beta-cholan-24-oic acid [boundary]

656. DM_ca24g(c)
   Cholic acid-24glucuronide, CA-24G [cytosol] → Cholic acid-24glucuronide, CA-24G [boundary] Closed in the default model.

657. EX_ca24g(e)
   Cholic acid-24glucuronide, CA-24G [extracellular] ⇌ Cholic acid-24glucuronide, CA-24G [boundary]

658. DM_ca3s(c)
   Cholic acid 3-sulfate [cytosol] → Cholic acid 3-sulfate [boundary] Closed in the default model.

659. EX_ca3s(e)
   Cholic acid 3-sulfate [extracellular] ⇌ Cholic acid 3-sulfate [boundary]

660. DM_cdca24g(c)
   Chenodeoxycholic acid-24glucuronide, CDCA-24G [cytosol] → Chenodeoxycholic acid-24glucuronide, CDCA-24G [boundary] Closed in the default model.

661. EX_cdca24g(e)
   Chenodeoxycholic acid-24glucuronide, CDCA-24G [extracellular] ⇌ Chenodeoxycholic acid-24glucuronide, CDCA-24G [boundary]

662. DM_cdca3g(c)
   Chenodeoxycholic acid-3glucuronide, CDCA-3G [cytosol] → Chenodeoxycholic acid-3glucuronide, CDCA-3G [boundary] Closed in the default model.

663. EX_cdca3g(e)
   Chenodeoxycholic acid-3glucuronide, CDCA-3G [extracellular] ⇌ Chenodeoxycholic acid-3glucuronide, CDCA-3G [boundary]

664. DM_coprost(c)
   Coprostanol [cytosol] → Coprostanol [boundary] Closed in the default model.

665. EX_coprost(e)
   Coprostanol [extracellular] ⇌ Coprostanol [boundary]

666. DM_dca24g(c)
   Deoxycholic acid-24glucuronide, CDA-24G [cytosol] → Deoxycholic acid-24glucuronide, CDA-24G [boundary] Closed in the default model.

667. EX_dca24g(e)
   Deoxycholic acid-24glucuronide, CDA-24G [extracellular] ⇌ Deoxycholic acid-24glucuronide, CDA-24G [boundary]

668. DM_dca3g(c)
   Deoxycholic acid-3glucuronide, CDA-3G [cytosol] → Deoxycholic acid-3glucuronide, CDA-3G [boundary] Closed in the default model.

669. EX_dca3g(e)
   Deoxycholic acid-3glucuronide, CDA-3G [extracellular] ⇌ Deoxycholic acid-3glucuronide, CDA-3G [boundary]

670. DM_dca3s(c)
   Deoxycholic acid 3-sulfate [cytosol] → Deoxycholic acid 3-sulfate [boundary] Closed in the default model.

671. EX_dca3s(e)
   Deoxycholic acid 3-sulfate [extracellular] ⇌ Deoxycholic acid 3-sulfate [boundary]

672. DM_gca3s(c)
   Glycocholic acid 3-sulfate [cytosol] → Glycocholic acid 3-sulfate [boundary] Closed in the default model.

673. EX_gca3s(e)
   Glycocholic acid 3-sulfate [extracellular] ⇌ Glycocholic acid 3-sulfate [boundary]

674. DM_gcdca3s(c)
   Glycochenodeoxycholic acid 3-sulfate [cytosol] → Glycochenodeoxycholic acid 3-sulfate [boundary] Closed in the default model.

675. EX_gcdca3s(e)
   Glycochenodeoxycholic acid 3-sulfate [extracellular] ⇌ Glycochenodeoxycholic acid 3-sulfate [boundary]

676. DM_gdca3s(c)
   Glycodeoxycholic acid 3-sulfate [cytosol] → Glycodeoxycholic acid 3-sulfate [boundary] Closed in the default model.

677. EX_gdca3s(e)
   Glycodeoxycholic acid 3-sulfate [extracellular] ⇌ Glycodeoxycholic acid 3-sulfate [boundary]

678. DM_gudca3s(c)
   Glycoursodeoxycholic acid 3-sulfate [cytosol] → Glycoursodeoxycholic acid 3-sulfate [boundary] Closed in the default model.

679. EX_gudca3s(e)
   Glycoursodeoxycholic acid 3-sulfate [extracellular] ⇌ Glycoursodeoxycholic acid 3-sulfate [boundary]

680. DM_hca24g(c)
   Hyocholic acid-24glucuronide, HCA-24G [cytosol] → Hyocholic acid-24glucuronide, HCA-24G [boundary] Closed in the default model.

681. EX_hca24g(e)
   Hyocholic acid-24glucuronide, HCA-24G [extracellular] ⇌ Hyocholic acid-24glucuronide, HCA-24G [boundary]

682. DM_hca6g(c)
   Hyocholic acid-6glucuronide, HCA-6G [cytosol] → Hyocholic acid-6glucuronide, HCA-6G [boundary] Closed in the default model.

683. EX_hca6g(e)
   Hyocholic acid-6glucuronide, HCA-6G [extracellular] ⇌ Hyocholic acid-6glucuronide, HCA-6G [boundary]

684. DM_hdca24g(c)
   Hyodeoxycholic acid-24glucuronide, HDCA-24G [cytosol] → Hyodeoxycholic acid-24glucuronide, HDCA-24G [boundary] Closed in the default model.

685. EX_hdca24g(e)
   Hyodeoxycholic acid-24glucuronide, HDCA-24G [extracellular] ⇌ Hyodeoxycholic acid-24glucuronide, HDCA-24G [boundary]

686. DM_hdca6g(c)
   Hyodeoxycholic acid-6glucuronide, HDCA-6G [cytosol] → Hyodeoxycholic acid-6glucuronide, HDCA-6G [boundary] Closed in the default model.

687. EX_hdca6g(e)
   Hyodeoxycholic acid-6glucuronide, HDCA-6G [extracellular] ⇌ Hyodeoxycholic acid-6glucuronide, HDCA-6G [boundary]

688. DM_hyochol(c)
   Hyocholic acid; gamma-Muricholate [cytosol] → Hyocholic acid; gamma-Muricholate [boundary] Closed in the default model.

689. EX_hyochol(e)
   Hyocholic acid; gamma-Muricholate [extracellular] ⇌ Hyocholic acid; gamma-Muricholate [boundary]

690. DM_icdchol(c)
   Isochenodeoxycholic acid; 3beta,7alpha-Dihydroxy-5beta-cholanic acid [cytosol] → Isochenodeoxycholic acid; 3beta,7alpha-Dihydroxy-5beta-cholanic acid [boundary] Closed in the default model.

691. EX_icdchol(e)
   Isochenodeoxycholic acid; 3beta,7alpha-Dihydroxy-5beta-cholanic acid [extracellular] ⇌ Isochenodeoxycholic acid; 3beta,7alpha-Dihydroxy-5beta-cholanic acid [boundary]

692. DM_isochol(c)
   Isochenodeoxycholic acid; 3beta,7alpha,12alpha-Trihydroxy-5beta-cholanic acid [cytosol] → Isochenodeoxycholic acid; 3beta,7alpha,12alpha-Trihydroxy-5beta-cholanic acid [boundary] Closed in the default model.

693. EX_isochol(e)
   Isochenodeoxycholic acid; 3beta,7alpha,12alpha-Trihydroxy-5beta-cholanic acid [extracellular] ⇌ Isochenodeoxycholic acid; 3beta,7alpha,12alpha-Trihydroxy-5beta-cholanic acid [boundary]

694. DM_lca24g(c)
   Lithocholic acid-24glucuronide, CDCA-24G [cytosol] → Lithocholic acid-24glucuronide, CDCA-24G [boundary] Closed in the default model.

695. EX_lca24g(e)
   Lithocholic acid-24glucuronide, CDCA-24G [extracellular] ⇌ Lithocholic acid-24glucuronide, CDCA-24G [boundary]

696. DM_lca3g(c)
   Lithocholic acid-3glucuronide, CDCA-3G [cytosol] → Lithocholic acid-3glucuronide, CDCA-3G [boundary] Closed in the default model.

697. EX_lca3g(e)
   Lithocholic acid-3glucuronide, CDCA-3G [extracellular] ⇌ Lithocholic acid-3glucuronide, CDCA-3G [boundary]

698. DM_lca3s(c)
   Lithocholic acid 3-sulfate [cytosol] → Lithocholic acid 3-sulfate [boundary] Closed in the default model.

699. EX_lca3s(e)
   Lithocholic acid 3-sulfate [extracellular] ⇌ Lithocholic acid 3-sulfate [boundary]

700. DM_tca3s(c)
   Taurocholic acid 3-sulfate [cytosol] → Taurocholic acid 3-sulfate [boundary] Closed in the default model.

701. EX_tca3s(e)
   Taurocholic acid 3-sulfate [extracellular] ⇌ Taurocholic acid 3-sulfate [boundary]

702. DM_tcdca3s(c)
   Taurochenodeoxycholic acid 3-sulfate [cytosol] → Taurochenodeoxycholic acid 3-sulfate [boundary] Closed in the default model.

703. EX_tcdca3s(e)
   Taurochenodeoxycholic acid 3-sulfate [extracellular] ⇌ Taurochenodeoxycholic acid 3-sulfate [boundary]

704. DM_tdca3s(c)
   Taurodeoxycholic acid 3-sulfate [cytosol] → Taurodeoxycholic acid 3-sulfate [boundary] Closed in the default model.

705. EX_tdca3s(e)
   Taurodeoxycholic acid 3-sulfate [extracellular] ⇌ Taurodeoxycholic acid 3-sulfate [boundary]

706. DM_thyochol(c)
   Taurohyocholic acid; N-(3alpha,6alpha,7alpha-Trihydroxy-5beta-cholan-24-oyl)taurine [cytosol] → Taurohyocholic acid; N-(3alpha,6alpha,7alpha-Trihydroxy-5beta-cholan-24-oyl)taurine [boundary] Closed in the default model.

707. EX_thyochol(e)
   Taurohyocholic acid; N-(3alpha,6alpha,7alpha-Trihydroxy-5beta-cholan-24-oyl)taurine [extracellular] ⇌ Taurohyocholic acid; N-(3alpha,6alpha,7alpha-Trihydroxy-5beta-cholan-24-oyl)taurine [boundary]

708. DM_tudca3s(c)
   Tauroursodeoxycholic acid 3-sulfate [cytosol] → Tauroursodeoxycholic acid 3-sulfate [boundary] Closed in the default model.

709. EX_tudca3s(e)
   Tauroursodeoxycholic acid 3-sulfate [extracellular] ⇌ Tauroursodeoxycholic acid 3-sulfate [boundary]

710. DM_uchol(c)
   Ursocholic acid; 3alpha,7beta,12alpha-Trihydroxy-5beta-cholan-24-oic acid; 3alpha,7beta,12alpha-Trihydroxy-5beta-cholanic acid; 7beta-Hydroxyisocholic acid; 7-Epicholic acid [cytosol] → Ursocholic acid; 3alpha,7beta,12alpha-Trihydroxy-5beta-cholan-24-oic acid; 3alpha,7beta,12alpha-Trihydroxy-5beta-cholanic acid; 7beta-Hydroxyisocholic acid; 7-Epicholic acid [boundary] Closed in the default model.

711. EX_uchol(e)
   Ursocholic acid; 3alpha,7beta,12alpha-Trihydroxy-5beta-cholan-24-oic acid; 3alpha,7beta,12alpha-Trihydroxy-5beta-cholanic acid; 7beta-Hydroxyisocholic acid; 7-Epicholic acid [extracellular] ⇌ Ursocholic acid; 3alpha,7beta,12alpha-Trihydroxy-5beta-cholan-24-oic acid; 3alpha,7beta,12alpha-Trihydroxy-5beta-cholanic acid; 7beta-Hydroxyisocholic acid; 7-Epicholic acid [boundary]

712. DM_udca3s(c)
   Ursodeoxycholic acid 3-sulfate [cytosol] → Ursodeoxycholic acid 3-sulfate [boundary] Closed in the default model.

713. EX_udca3s(e)
   Ursodeoxycholic acid 3-sulfate [extracellular] ⇌ Ursodeoxycholic acid 3-sulfate [boundary]

714. exchange reaction for 3-hydroxy pravastatin in portal blood
   3'-S-hydroxy-pravastatin [extracellular] ⇌ 3'-S-hydroxy-pravastatin [boundary]

715. exchange reaction of 3-S-hydroxy-pravastatin-tetranor in hepatic vein
   3'-S-hydroxy-pravastatin-tetranor [extracellular] ⇌ 3'-S-hydroxy-pravastatin-tetranor [boundary]

716. exchange reaction for 3-alpha-iso-pravastatin in portal blood
   3-alpha-iso-pravastatin [extracellular] ⇌ 3-alpha-iso-pravastatin [boundary]

717. exchange reaction of 3-keto-5,6,-dihydroxy-pravastatin in hepatic vein
   3-keto-5,6,-dihydroxy-pravastatin [extracellular] ⇌ 3-keto-5,6,-dihydroxy-pravastatin [boundary]

718. exchange reaction of 5,6-epoxy-3-alpha-iso-pravastatin in hepatic vein
   5,6-epoxy-3-alpha-iso-pravastatin [extracellular] ⇌ 5,6-epoxy-3-alpha-iso-pravastatin [boundary]

719. exchange reaction for 6-epi-pravastatin in portal blood
   6-epipravastatin [extracellular] ⇌ 6-epipravastatin [boundary]

720. exchange reaction of 7-hydroxy-3-alpha-iso-pravastatin in hepatic vein
   7-hydroxy-3-alpha-iso-pravastatin [extracellular] ⇌ 7-hydroxy-3-alpha-iso-pravastatin [boundary]

721. exchange reaction for acetaminophen in small intestinal lumen
   acetaminophen/paracetamol [extracellular] ⇌ acetaminophen/paracetamol [boundary]

722. exchange reaction for acetaminophen-glucuronide-conjugate in portal blood
   Acetaminophen glucuronide [extracellular] ⇌ Acetaminophen glucuronide [boundary]

723. exchange reaction for acetaminophen-glutathione-conjugate in intestinal lumen
   acetaminophen-glutathione-conjugate [extracellular] ⇌ acetaminophen-glutathione-conjugate [boundary]

724. exchange reaction for allopurinol in intestinal lumen
   allopurinol [extracellular] ⇌ allopurinol [boundary]

725. exchange reaction for atorvastatin in intestinal lumen
   atorvastatin-acid [extracellular] ⇌ atorvastatin-acid [boundary]

726. exchange reaction for cerivastatin in intestinal lumen
   cerivastatin [extracellular] ⇌ cerivastatin [boundary]

727. exchange reaction for cerivastatin-M1 in hepatic vein
   cerivastatin-M1 [extracellular] ⇌ cerivastatin-M1 [boundary]

728. exchange reaction for cerivastatin-M23 in hepatic vein
   cerivastatin-M23 [extracellular] ⇌ cerivastatin-M23 [boundary]

729. exchange reaction for cerivastatin-M24 in hepatic vein
   cerivastatin-M24 [extracellular] ⇌ cerivastatin-M24 [boundary]

730. exchange reaction of desacyl dehydro-pravastatin in hepatic vein
   desacyl dehydro-pravastatin [extracellular] ⇌ desacyl dehydro-pravastatin [boundary]

731. exchange reaction for fluvastatin in intestinal lumen
   fluvastatin [extracellular] ⇌ fluvastatin [boundary]

732. exchange reaction for ibuprofen_R in intestinal lumen
   ibuprofen-R [extracellular] ⇌ ibuprofen-R [boundary]

733. exchange reaction for losartan in intestinal lumen
   Losartan [extracellular] ⇌ Losartan [boundary]

734. exchange reaction for acetaminophen-mercapturate-conjugate in portal blood
   acetaminophen-mercapturate-conjugate/N-acetyl-cysteine-acetaminophen [extracellular] ⇌ acetaminophen-mercapturate-conjugate/N-acetyl-cysteine-acetaminophen [boundary]

735. exchange reaction for pitavastatin in intestinal lumen
   pitavastatin [extracellular] ⇌ pitavastatin [boundary]

736. exchange reaction for pravastatin in intestinal lumen
   pravastatin [extracellular] ⇌ pravastatin [boundary]

737. exchange reaction of pravastatin glucuronide in hepatic vein
   pravastatin glucuronide [extracellular] ⇌ pravastatin glucuronide [boundary]

738. exchange reaction for rosuvastatin in intestinal lumen
   rosuvastatin [extracellular] ⇌ rosuvastatin [boundary]

739. exchange reaction for acetaminophen-sulphate in hepatic vein
   sulphate-conjugate-acetaminophen [extracellular] ⇌ sulphate-conjugate-acetaminophen [boundary]

740. exchange reaction of triol metabolite of pravastatin in hepatic vein
   triol metabolite of pravastatin [extracellular] ⇌ triol metabolite of pravastatin [boundary]

741. EX_M02956[e]
   TAG-chylomicron pool [extracellular] ⇌ TAG-chylomicron pool [boundary]

742. EX_M00234[e]
   1,2-diacylglycerol-chylomicron pool [extracellular] ⇌ 1,2-diacylglycerol-chylomicron pool [boundary]

743. EX_M01807[e]
   fatty acid-chylomicron pool [extracellular] ⇌ fatty acid-chylomicron pool [boundary]

744. EX_M00503[e]
   1-acylglycerol-chylomicron pool [extracellular] ⇌ 1-acylglycerol-chylomicron pool [boundary]

745. EX_M00510[e]
   1-acylglycerol-VLDL pool [extracellular] ⇌ 1-acylglycerol-VLDL pool [boundary]

746. EX_M00003[e]
   (10Z)-heptadecenoic acid [extracellular] ⇌ (10Z)-heptadecenoic acid [boundary]

747. EX_M00008[e]
   (11Z,14Z)-eicosadienoic acid [extracellular] ⇌ (11Z,14Z)-eicosadienoic acid [boundary]

748. EX_M00010[e]
   (11Z,14Z,17Z)-eicosatrienoic acid [extracellular] ⇌ (11Z,14Z,17Z)-eicosatrienoic acid [boundary]

749. EX_M00017[e]
   (13Z)-eicosenoic acid [extracellular] ⇌ (13Z)-eicosenoic acid [boundary]

750. EX_M00019[e]
   (13Z)-octadecenoic acid [extracellular] ⇌ (13Z)-octadecenoic acid [boundary]

751. EX_M00021[e]
   (13Z,16Z)-docosadienoic acid [extracellular] ⇌ (13Z,16Z)-docosadienoic acid [boundary]

752. EX_M00115[e]
   (7Z)-octadecenoic acid [extracellular] ⇌ (7Z)-octadecenoic acid [boundary]

753. EX_M00117[e]
   (7Z)-tetradecenoic acid [extracellular] ⇌ (7Z)-tetradecenoic acid [boundary]

754. EX_M00260[e]
   10,13,16,19-docosatetraenoic acid [extracellular] ⇌ 10,13,16,19-docosatetraenoic acid [boundary]

755. EX_M00265[e]
   10,13,16-docosatriynoic acid [extracellular] ⇌ 10,13,16-docosatriynoic acid [boundary]

756. EX_M00315[e]
   12,15,18,21-tetracosatetraenoic acid [extracellular] ⇌ 12,15,18,21-tetracosatetraenoic acid [boundary]

757. EX_M00341[e]
   13,16,19-docosatrienoic acid [extracellular] ⇌ 13,16,19-docosatrienoic acid [boundary]

758. EX_M01197[e]
   7-palmitoleic acid [extracellular] ⇌ 7-palmitoleic acid [boundary]

759. EX_M01207[e]
   8,11-eicosadienoic acid [extracellular] ⇌ 8,11-eicosadienoic acid [boundary]

760. EX_M01235[e]
   9-eicosenoic acid [extracellular] ⇌ 9-eicosenoic acid [boundary]

761. EX_M01238[e]
   9-heptadecylenic acid [extracellular] ⇌ 9-heptadecylenic acid [boundary]

762. EX_M01582[e]
   cis-cetoleic acid [extracellular] ⇌ cis-cetoleic acid [boundary]

763. EX_M02053[e]
   henicosanoic acid [extracellular] ⇌ henicosanoic acid [boundary]

764. EX_M02457[e]
   mead acid [extracellular] ⇌ mead acid [boundary]

765. EX_M02613[e]
   nonadecylic acid [extracellular] ⇌ nonadecylic acid [boundary]

766. EX_M02745[e]
   physeteric acid [extracellular] ⇌ physeteric acid [boundary]

767. EX_M03045[e]
   tricosanoic acid [extracellular] ⇌ tricosanoic acid [boundary]

768. EX_M03051[e]
   tridecylic acid [extracellular] ⇌ tridecylic acid [boundary]

769. EX_M03153[e]
   ximenic acid [extracellular] ⇌ ximenic acid [boundary]

770. EX_h2co3[e]
   carbonate [extracellular] ⇌ carbonate [boundary]

771. EX_M02035[e]
   guanidine [extracellular] ⇌ guanidine [boundary]

772. EX_M02467[e]
   metformin [extracellular] ⇌ metformin [boundary]

773. Sink his L[c]
   histidine [cytosol] → histidine [boundary] Closed in the default model.

774. Sink ile L[c]
   isoleucine [cytosol] → isoleucine [boundary] Closed in the default model.

775. Sink leu L[c]
   leucine [cytosol] → leucine [boundary] Closed in the default model.

776. Sink lys L[c]
   lysine [cytosol] → lysine [boundary] Closed in the default model.

777. Sink met L[c]
   methionine [cytosol] → methionine [boundary] Closed in the default model.

778. Sink phe L[c]
   phenylalanine [cytosol] → phenylalanine [boundary] Closed in the default model.

779. Sink thr L[c]
   threonine [cytosol] → threonine [boundary] Closed in the default model.

780. Sink trp L[c]
   tryptophan [cytosol] → tryptophan [boundary] Closed in the default model.

781. Sink val L[c]
   valine [cytosol] → valine [boundary] Closed in the default model.

782. Sink ala L[c]
   alanine [cytosol] → alanine [boundary] Closed in the default model.

783. Sink arg L[c]
   arginine [cytosol] → arginine [boundary] Closed in the default model.

784. Sink asn L[c]
   asparagine [cytosol] → asparagine [boundary] Closed in the default model.

785. Sink asp L[c]
   aspartate [cytosol] → aspartate [boundary] Closed in the default model.

786. Sink cys L[c]
   cysteine [cytosol] → cysteine [boundary] Closed in the default model.

787. Sink gln L[c]
   glutamine [cytosol] → glutamine [boundary] Closed in the default model.

788. Sink glu L[c]
   glutamate [cytosol] → glutamate [boundary] Closed in the default model.

789. Sink pro L[c]
   proline [cytosol] → proline [boundary] Closed in the default model.

790. Sink ser L[c]
   serine [cytosol] → serine [boundary] Closed in the default model.

791. Sink tyr L[c]
   tyrosine [cytosol] → tyrosine [boundary] Closed in the default model.

792. Sink_gly[c]
   glycine [cytosol] → glycine [boundary] Closed in the default model.

793. DM_CE5026[c]
   5-S-glutathionyl-L-dopa [cytosol] → 5-S-glutathionyl-L-dopa [boundary] Closed in the default model.

794. DM_4glu56dihdind[c]
   4-S-Glutathionyl-5,6-Dihydroxyindoline [cytosol] → 4-S-Glutathionyl-5,6-Dihydroxyindoline [boundary] Closed in the default model.

795. DM_CE1562[c]
   5,6-indolequinone-2-carboxylate [cytosol] → 5,6-indolequinone-2-carboxylate [boundary] Closed in the default model.

796. DM_CE5025[c]
   5-S-glutathionyl-dopamine [cytosol] → 5-S-glutathionyl-dopamine [boundary] Closed in the default model.

797. DM_CE4888[c]
   dopaminochrome [cytosol] → dopaminochrome [boundary] Closed in the default model.

798. DM_4abut[c]
   4-aminobutyrate [cytosol] → 4-aminobutyrate [boundary] Closed in the default model.

799. DM_dopa[c]
   dopamine [cytosol] → dopamine [boundary] Closed in the default model.

800. DM_srtn[c]
   serotonin [cytosol] → serotonin [boundary] Closed in the default model.

801. DM_adrnl[c]
   adrenaline [cytosol] → adrenaline [boundary] Closed in the default model.

802. DM_ach[c]
   acetylcholine [cytosol] → acetylcholine [boundary] Closed in the default model.

803. DM_hista[c]
   histamine [cytosol] → histamine [boundary] Closed in the default model.

804. DM_kynate[c]
   4-hydroxy-2-quinolinecarboxylic acid [cytosol] → 4-hydroxy-2-quinolinecarboxylic acid [boundary] Closed in the default model.

805. DM_nrpphr[c]
   noradrenaline [cytosol] → noradrenaline [boundary] Closed in the default model.

806. DM_tym[c]
   tyramine [cytosol] → tyramine [boundary] Closed in the default model.

807. DM_Lkynr[c]
   kynurenine [cytosol] → kynurenine [boundary] Closed in the default model.

808. DM_cbl2[m]
   cob(II)alamin [mitochondria] → cob(II)alamin [boundary] Closed in the default model.

809. DM_cbl1[m]
   cob(I)alamin [mitochondria] → cob(I)alamin [boundary] Closed in the default model.

810. DM_btn[m]
   biotin [mitochondria] → biotin [boundary] Closed in the default model.

811. DM_btn[n]
   biotin [nucleus] → biotin [boundary] Closed in the default model.

812. HMR_10011
   fatty acid-LD-PE pool [extracellular] ⇌ fatty acid-LD-PE pool [boundary]